One subsystem of blankName (saracardoso/Metabolic_Models), a genome-scale metabolic model of Homo sapiens: 4034 reactions and 586 genes (part 13 of 20).

2546. MAR08594
   androsterone [cytosol] <-> androsterone [endoplasmic reticulum]

2547. MAR08715
   retinoyl-glucuronide [endoplasmic reticulum] -> retinoyl-glucuronide [cytosol]

2548. MAR08714
   retinoyl-glucuronide [cytosol] -> retinoyl-glucuronide [extracellular]

2549. MAR08716
   13-cis-retinoate [cytosol] -> 13-cis-retinoate [endoplasmic reticulum] Closed in the default model.

2550. MAR08719
   13-cis-retinoyl-glucuronide [endoplasmic reticulum] -> 13-cis-retinoyl-glucuronide [cytosol] Closed in the default model.

2551. MAR08718
   13-cis-retinoyl-glucuronide [cytosol] -> 13-cis-retinoyl-glucuronide [extracellular]

2552. MAR08851
   testosterone glucuronide [cytosol] <-> testosterone glucuronide [endoplasmic reticulum]

2553. MAR08855
   thromboxane A2 [cytosol] <-> thromboxane A2 [endoplasmic reticulum]

2554. MAR08906
   4-hydroxy-17beta-estradiol [cytosol] -> 4-hydroxy-17beta-estradiol [endoplasmic reticulum] Closed in the default model.

2555. MAR08919
   mannose [endoplasmic reticulum] -> mannose [cytosol]

2556. MAR09625
   1,2-diacylglycerol-LD-PE pool [endoplasmic reticulum] -> 1,2-diacylglycerol-LD-PE pool [cytosol]

2557. MAR09626
   sulfate [endoplasmic reticulum] -> sulfate [cytosol] Closed in the default model.

2558. MAR09627
   LacCer pool [endoplasmic reticulum] <-> LacCer pool [cytosol]

2559. MAR09640
   LacCer pool [cytosol] <-> LacCer pool [extracellular]

2560. MAR08202
   LacCer pool [cytosol] <-> LacCer pool [lysosome]

2561. MAR08145
   LacCer pool [cytosol] <-> LacCer pool [Golgi apparatus]

2562. MAR09628
   GSSG [endoplasmic reticulum] <-> GSSG [cytosol]

2563. Oxidized Glutathione Irreversible Active Transport (Rbc)
   ATP [cytosol] + GSSG [cytosol] + H2O [cytosol] -> ADP [cytosol] + GSSG [extracellular] + H+ [cytosol] + Pi [cytosol]
   Evidence: PMID 21749716 Closed in the default model.

2564. MAR09629
   gpi_sig [endoplasmic reticulum] <-> gpi_sig [cytosol]

2565. MAR09635
   gpi_sig [cytosol] <-> gpi_sig [extracellular]

2566. MAR09630
   m3gacpail_prot heparan sulfate [endoplasmic reticulum] <-> m3gacpail_prot heparan sulfate [cytosol]

2567. MAR09658
   m3gacpail_prot heparan sulfate [cytosol] <-> m3gacpail_prot heparan sulfate [extracellular]

2568. MAR09631
   mem2emgacpail_prot heparan sulfate [endoplasmic reticulum] <-> mem2emgacpail_prot heparan sulfate [cytosol]

2569. MAR09663
   mem2emgacpail_prot heparan sulfate [cytosol] <-> mem2emgacpail_prot heparan sulfate [extracellular]

2570. MAR09632
   dem2emgacpail_prot heparan sulfate [endoplasmic reticulum] <-> dem2emgacpail_prot heparan sulfate [cytosol]

2571. MAR09654
   dem2emgacpail_prot heparan sulfate [cytosol] <-> dem2emgacpail_prot heparan sulfate [extracellular]

2572. MAR09633
   dgpi_prot heparan sulfate [endoplasmic reticulum] <-> dgpi_prot heparan sulfate [cytosol]

2573. MAR09653
   dgpi_prot heparan sulfate [cytosol] <-> dgpi_prot heparan sulfate [extracellular]

2574. MAR09634
   ethanolamine-phosphate [endoplasmic reticulum] <-> ethanolamine-phosphate [cytosol]

2575. Transport of Ethanolamine Phosphate
   ethanolamine-phosphate [extracellular] <-> ethanolamine-phosphate [cytosol]

2576. MAR09716
   deoxycholoyl-CoA [endoplasmic reticulum] -> deoxycholoyl-CoA [cytosol] Closed in the default model.

2577. MAR09724
   phosphatidate-LD-PC pool [endoplasmic reticulum] -> phosphatidate-LD-PC pool [cytosol] Closed in the default model.

2578. MAR09732
   glycophosphatidylinositol-(GPI)-anchored-protein-precursor [endoplasmic reticulum] <-> glycophosphatidylinositol-(GPI)-anchored-protein-precursor [cytosol]

2579. MAR09731
   glycophosphatidylinositol-(GPI)-anchored-protein-precursor [cytosol] <-> glycophosphatidylinositol-(GPI)-anchored-protein-precursor [extracellular]

2580. 10-Formyltetrahydrofolate Mitochondrial Transport via Diffusion
   10-formyl-THF [cytosol] -> 10-formyl-THF [mitochondria]
   Evidence: PMID 11375437 Closed in the default model.

2581. 5-Hydroxy-L-Tryptophan Secretion via Secretory Vesicle (ATP Driven), EC 1.13.11.52
   5-hydroxy-L-tryptophan [cytosol] + ATP [cytosol] + H2O [cytosol] -> 5-hydroxy-L-tryptophan [extracellular] + ADP [cytosol] + H+ [cytosol] + Pi [cytosol]
   Genes: SLC18A1 or SLC18A2
   Evidence: PMID 12827358, 15383652

2582. Cholesterol Precursor Intracellular Transport
   provitamin D3 [endoplasmic reticulum] -> provitamin D3 [cytosol] Closed in the default model.

2583. Transport of Cholesta-5, 7-Dien-3Beta-Ol, Active Transport, EC 3.1.1.4
   ATP [cytosol] + H2O [cytosol] + provitamin D3 [cytosol] -> ADP [cytosol] + H+ [cytosol] + Pi [cytosol] + provitamin D3 [extracellular] Closed in the default model.

2584. Transport of Cholesta-5, 7-Dien-3Beta-Ol, Diffusion, EC 3.1.1.4
   provitamin D3 [cytosol] <-> provitamin D3 [extracellular]

2585. Acetyl Coenzyme A Transport
   acetyl-CoA [cytosol] <-> acetyl-CoA [endoplasmic reticulum]
   Genes: SLC33A1

2586. Fatty Acid Intracellular Transport
   (7Z,10Z,13Z,16Z)-docosatetraenoyl-CoA [cytosol] <-> (7Z,10Z,13Z,16Z)-docosatetraenoyl-CoA [peroxisome]

2587. Adrenaline Secretion via Secretory Vesicle (ATP Driven)
   adrenaline [cytosol] + ATP [cytosol] + H2O [cytosol] -> ADP [cytosol] + adrenaline [extracellular] + H+ [cytosol] + Pi [cytosol]
   Genes: SLC18A1 or SLC18A2
   Evidence: PMID 12827358, 15383652

2588. V-Type ATPase, H+ Transporting, Lysosomal, EC 3.6.3.14
   ATP [cytosol] + H2O [cytosol] -> ADP [cytosol] + H+ [lysosome] + Pi [cytosol]
   Genes: ((ATP6V0A4 and ATP6V0E1 and ATP6V0B and ATP6V0D2 and ATP6V0C) or (ATP6V0E1 and ATP6V0B and ATP6V0D2 and ATP6V0A2 and ATP6V0C) or (ATP6V0A4 and ATP6V0E1 and ATP6V0B and ATP6V0D1 and ATP6V0C) or (ATP6V0A1 and ATP6V0E1 and ATP6V0B and ATP6V0D2 and ATP6V0C) or (ATP6V0A1 and ATP6V0E1 and ATP6V0B and ATP6V0D1 and ATP6V0C) or (TCIRG1 and ATP6V0E1 and ATP6V0B and ATP6V0D1 and ATP6V0C) or (ATP6V0E1 and ATP6V0B and ATP6V0D1 and ATP6V0A2 and ATP6V0C) or (TCIRG1 and ATP6V0E1 and ATP6V0B and ATP6V0D2 and ATP6V0C)) and ((ATP6V1H and ATP6V1D and ATP6V1A and ATP6V1F and ATP6V1G1 and ATP6V1B2 and ATP6V1C1 and ATP6V1E2) or (ATP6V1H and ATP6V1D and ATP6V1A and ATP6V1B1 and ATP6V1F and ATP6V1G1 and ATP6V1C1 and ATP6V1E2) or (ATP6V1H and ATP6V1D and ATP6V1A and ATP6V1F and ATP6V1G1 and ATP6V1C2 and ATP6V1B2 and ATP6V1E2) or (ATP6V1H and ATP6V1D and ATP6V1A and ATP6V1F and ATP6V1E1 and ATP6V1G1 and ATP6V1B2 and ATP6V1C1) or (ATP6V1H and ATP6V1D and ATP6V1A and ATP6V1B1 and ATP6V1F and ATP6V1E1 and ATP6V1G1 and ATP6V1C1) or (ATP6V1H and ATP6V1D and ATP6V1A and ATP6V1F and ATP6V1B2 and ATP6V1C1 and ATP6V1G2 and ATP6V1E2) or (ATP6V1H and ATP6V1D and ATP6V1A and ATP6V1F and ATP6V1C2 and ATP6V1B2 and ATP6V1G2 and ATP6V1E2) or (ATP6V1H and ATP6V1D and ATP6V1A and ATP6V1F and ATP6V1E1 and ATP6V1B2 and ATP6V1C1 and ATP6V1G2) or (ATP6V1H and ATP6V1D and ATP6V1A and ATP6V1B1 and ATP6V1F and ATP6V1E1 and ATP6V1G3 and ATP6V1C1) or (ATP6V1H and ATP6V1D and ATP6V1A and ATP6V1F and ATP6V1C2 and ATP6V1B2 and ATP6V1G3 and ATP6V1E2) or (ATP6V1H and ATP6V1D and ATP6V1A and ATP6V1B1 and ATP6V1F and ATP6V1E1 and ATP6V1C2 and ATP6V1G2) or (ATP6V1H and ATP6V1D and ATP6V1A and ATP6V1B1 and ATP6V1F and ATP6V1C2 and ATP6V1G2 and ATP6V1E2) or (ATP6V1H and ATP6V1D and ATP6V1A and ATP6V1B1 and ATP6V1F and ATP6V1E1 and ATP6V1C1 and ATP6V1G2) or (ATP6V1H and ATP6V1D and ATP6V1A and ATP6V1F and ATP6V1B2 and ATP6V1G3 and ATP6V1C1 and ATP6V1E2) or (ATP6V1H and ATP6V1D and ATP6V1A and ATP6V1F and ATP6V1E1 and ATP6V1B2 and ATP6V1G3 and ATP6V1C1) or (ATP6V1H and ATP6V1D and ATP6V1A and ATP6V1B1 and ATP6V1F and ATP6V1C1 and ATP6V1G2 and ATP6V1E2) or (ATP6V1H and ATP6V1D and ATP6V1A and ATP6V1B1 and ATP6V1F and ATP6V1G3 and ATP6V1C1 and ATP6V1E2) or (ATP6V1H and ATP6V1D and ATP6V1A and ATP6V1F and ATP6V1E1 and ATP6V1C2 and ATP6V1B2 and ATP6V1G3) or (ATP6V1H and ATP6V1D and ATP6V1A and ATP6V1F and ATP6V1E1 and ATP6V1C2 and ATP6V1B2 and ATP6V1G2) or (ATP6V1H and ATP6V1D and ATP6V1A and ATP6V1B1 and ATP6V1F and ATP6V1E1 and ATP6V1C2 and ATP6V1G3) or (ATP6V1H and ATP6V1D and ATP6V1A and ATP6V1B1 and ATP6V1F and ATP6V1C2 and ATP6V1G3 and ATP6V1E2) or (ATP6V1H and ATP6V1D and ATP6V1A and ATP6V1B1 and ATP6V1F and ATP6V1G1 and ATP6V1C2 and ATP6V1E2) or (ATP6V1H and ATP6V1D and ATP6V1A and ATP6V1B1 and ATP6V1F and ATP6V1E1 and ATP6V1G1 and ATP6V1C2) or (ATP6V1H and ATP6V1D and ATP6V1A and ATP6V1F and ATP6V1E1 and ATP6V1G1 and ATP6V1C2 and ATP6V1B2))
   Evidence: PMID 10224039, 12628346

2589. Benzoate Transport (Diffusion), EC 3.5.1.6
   benzoate [extracellular] <-> benzoate [cytosol]

2590. Benzene Transporter, Endoplasmic Reticulum
   benzoate [cytosol] <-> benzoate [endoplasmic reticulum]

2591. Intracellular Transport of Benzoate
   benzoate [cytosol] -> benzoate [mitochondria] Closed in the default model.

2592. Intracellular Transport, EC 1.1.1.197
   CDP-diacylglycerol-LD-PI pool [cytosol] -> CDP-diacylglycerol-LD-PI pool [mitochondria] Closed in the default model.

2593. Fatty Acid Intracellular Transport
   (7Z,10Z,13Z,16Z,19Z)-docosapentaenoyl-CoA [cytosol] <-> (7Z,10Z,13Z,16Z,19Z)-docosapentaenoyl-CoA [peroxisome]

2594. Crmp Hs Transport, EC 2.7.7.15
   ceramide-1P pool [cytosol] -> ceramide-1P pool [extracellular]
   Evidence: PMID 15585321 Closed in the default model.

2595. Carnitine Transport Peroxisome to Mitochondria
   4,8-dimethylnonanoylcarnitine [peroxisome] <-> 4,8-dimethylnonanoylcarnitine [mitochondria]
   Evidence: PMID 12814641, 15464416

2596. Bile Acid Intracellular Transport, EC 1.14.19.1
   glycochenodeoxycholate [peroxisome] <-> glycochenodeoxycholate [cytosol]

2597. MAR01859
   glycochenodeoxycholate [cytosol] + lepidimoide [cytosol] -> glycochenodeoxycholate [extracellular] + lepidimoide [extracellular] Closed in the default model.

2598. Bile Acid Intracellular Transport, EC 1.14.19.1
   glycochenodeoxycholate [extracellular] <-> glycochenodeoxycholate [cytosol]

2599. Dihydrofolate Reversible Mitochondrial Transport, EC 2.8.2.2
   dihydrofolate [cytosol] <-> dihydrofolate [mitochondria]
   Evidence: PMID 11375437

2600. Lipid, Flip-Flop Intracellular Transport, EC 6.3.2.17
   farnesyl-PP [peroxisome] -> farnesyl-PP [cytosol]
   Evidence: PMID 12840657 Closed in the default model.

2601. Transport of Farnesyl Diphosphate into the Endoplasmic Reticulum
   farnesyl-PP [cytosol] <-> farnesyl-PP [endoplasmic reticulum]

2602. Lipid, Flip-Flop Intracellular Transport, EC 6.3.2.17
   farnesyl-PP [peroxisome] <-> farnesyl-PP [endoplasmic reticulum]
   Evidence: PMID 12121718, 12840657, 14713247

2603. Blood Group Intracellular Transport
   Ley Glycolipid [extracellular] -> Ley Glycolipid [cytosol] Closed in the default model.

2604. Blood Group Intracellular Transport
   Ley Glycolipid [Golgi apparatus] -> Ley Glycolipid [cytosol] Closed in the default model.

2605. Blood Group Intracellular Transport
   Leb Glycolipid [extracellular] <-> Leb Glycolipid [cytosol]

2606. Blood Group Intracellular Transport, EC 3.2.1.51
   Leb Glycolipid [Golgi apparatus] <-> Leb Glycolipid [cytosol]

2607. Transport of Galactosyl Glucosyl Ceramide, EC 3.2.1.23
   Galactosyl Glucosyl Ceramide [cytosol] <-> Galactosyl Glucosyl Ceramide [Golgi apparatus]

2608. Transport of Galactosyl Glucosyl Ceramide, EC 3.2.1.23
   Galactosyl Glucosyl Ceramide [cytosol] <-> Galactosyl Glucosyl Ceramide [lysosome]

2609. Bile Acid Intracellular Transport
   glycocholate [peroxisome] -> glycocholate [cytosol] Closed in the default model.

2610. MAR01852
   glycocholate [cytosol] + lepidimoide [cytosol] -> glycocholate [extracellular] + lepidimoide [extracellular]
   Genes: SLC10A1
   Evidence: PMID 15975683 Closed in the default model.

2611. MAR08879
   glycocholate [extracellular] + HCO3- [cytosol] -> glycocholate [cytosol] + HCO3- [extracellular]
   Genes: SLCO1A2 or SLCO1B3 or SLCO1B1 Closed in the default model.

2612. Bile Acid Intracellular Transport, EC 2.4.1.88
   glycocholate [extracellular] -> glycocholate [cytosol] Closed in the default model.

2613. Transport of Guanosine-5'-Diphosphate, EC 2.1.2.10
   GDP [cytosol] <-> GDP [Golgi apparatus]

2614. Secretion of L-Glycerate, EC 1.2.3.5
   (S)-Glycerate [cytosol] -> (S)-Glycerate [extracellular]
   Evidence: PMID 9604805

2615. Transport of Trans-Hexadec-2-Enoyl Coenzyme A
   (2E)-hexadecenoyl-CoA [cytosol] -> (2E)-hexadecenoyl-CoA [peroxisome] Closed in the default model.

2616. H+/K+ Gastric/Non-Gastric P-ATPase And ABC ATPase, EC 3.6.3.10
   ATP [cytosol] + H2O [cytosol] + K+ [extracellular] -> ADP [cytosol] + H+ [extracellular] + K+ [cytosol] + Pi [cytosol]
   Genes: ATP4A and ATP4B
   Evidence: PMID 2160952, 7900835 Closed in the default model.

2617. Hydroxymethylglutaryl Coenzyme A Reversible Peroxisomal Transport
   HMG-CoA [cytosol] -> HMG-CoA [peroxisome]
   Evidence: PMID 14713247 Closed in the default model.

2618. H Transporter, Endoplasmic Reticulum
   H+ [cytosol] -> H+ [endoplasmic reticulum] Closed in the default model.

2619. H Transporter, Peroxisome
   H+ [cytosol] -> H+ [peroxisome] Closed in the default model.

2620. Lactose Transport from Golgi to Extracellular (Via Vesicle), EC 1.14.13.9
   lactose [Golgi apparatus] -> lactose [extracellular]

2621. Transport of Lipoate  via Sodium Symport
   ATP [cytosol] + H2O [cytosol] + lipoic acid [extracellular] + Na+ [extracellular] -> ADP [cytosol] + H+ [cytosol] + lipoic acid [cytosol] + Na+ [cytosol] + Pi [cytosol]
   Genes: SLC5A6
   Evidence: PMID 10329687, 10334869, 12646417, 15561972, 9516450 Closed in the default model.

2622. Lysophosphatidylcholine Transport
   2-lysolecithin pool [extracellular] <-> 2-lysolecithin pool [cytosol]
   Evidence: PMID 9430701

2623. Monoacylglycerol 2 Transport, EC 1.2.1.5
   1-acylglycerol-3P pool [extracellular] <-> 1-acylglycerol-3P pool [cytosol]
   Evidence: PMID 10344773

2624. Sodium Transport (Uniport)
   Na+ [extracellular] -> Na+ [cytosol]
   Genes: SLC5A1 or SLC5A5 or SLC5A3
   Evidence: PMID 10893432, 11024018, 11034615, 12679487, 12748858, 1372904, 15546855, 2490366, 7537337, 7789985, 8063771, 8559252, 8806637, 9341168 Closed in the default model.

2625. Sodium/Ammonium Proton Antiporter
   Na+ [cytosol] + NH4+ [extracellular] -> Na+ [extracellular] + NH4+ [cytosol]
   Genes: SLC9A3 or SLC9A1 or SLC9A2
   Evidence: PMID 10444453, 12845533, 2536298, 2581505, 7631746, 8199403, 8595899 Closed in the default model.

2626. Transport of Ammonium ion via Proton Antiport, EC 2.7.4.6
   H+ [extracellular] + NH4+ [cytosol] -> H+ [cytosol] + NH4+ [extracellular]
   Genes: RHAG or RHBG
   Evidence: PMID 10444453, 11024028, 12920597, 1417776, 14966114, 15284342, 8595899 Closed in the default model.

2627. Fatty Acid Intracellular Transport
   octanoyl-CoA [cytosol] <-> octanoyl-CoA [peroxisome]

2628. Oxalate Transport Out of Peroxisome, EC 4.1.1.23
   oxalate [peroxisome] -> oxalate [cytosol]
   Evidence: PMID 15240345 Closed in the default model.

2629. Phosphatidate Transport, Nuclear
   phosphatidate-LD-TAG pool [cytosol] -> phosphatidate-LD-TAG pool [nucleus] Closed in the default model.

2630. Phosphatidylcholine Flippase, EC 3.6.3.1
   ATP [cytosol] + H2O [cytosol] + PC-LD pool [mitochondria] -> ADP [cytosol] + H+ [cytosol] + PC-LD pool [cytosol] + Pi [cytosol]
   Genes: ATP10A
   Evidence: PMID 10856717, 11353404

2631. MAR00476
   ATP [cytosol] + H2O [cytosol] + PC-LD pool [cytosol] -> ADP [cytosol] + H+ [cytosol] + PC-LD pool [extracellular] + Pi [cytosol]
   Genes: ABCB4 or ABCA1
   Evidence: PMID 16858612 Closed in the default model.

2632. MAR00734
   PC-LD pool [cytosol] -> PC-LD pool [Golgi apparatus] Closed in the default model.

2633. Transport of Phosphatidylcholine
   PC-LD pool [cytosol] -> PC-LD pool [extracellular] Closed in the default model.

2634. Phosphatidylcholine Scramblase
   PC-LD pool [cytosol] -> PC-LD pool [nucleus] Closed in the default model.

2635. Fatty Acid Transport via Diffusion, EC 1.14.99.1
   Phytanate [extracellular] <-> Phytanate [cytosol]

2636. Phosphate Transport, Endoplasmic Reticulum
   Pi [endoplasmic reticulum] <-> Pi [cytosol]
   Genes: SLC37A4
   Evidence: PMID 11879177

2637. Phosphate Transporter, Peroxisome, EC 2.4.1.198
   Pi [cytosol] <-> Pi [peroxisome]

2638. Transport of Pristanal, Peroxisomal
   2(S)-pristanal [peroxisome] <-> 2(S)-pristanal [cytosol]

2639. Transport of Pristanic Acid, Peroxisomal, EC 1.13.11.27
   pristanic acid [peroxisome] <-> pristanic acid [cytosol]

2640. Transport (ATP-Dependent) into Extracellular Space
   ATP [cytosol] + H2O [cytosol] + pristanic acid [cytosol] -> ADP [cytosol] + H+ [cytosol] + Pi [cytosol] + pristanic acid [extracellular]
   Evidence: PMID 9831619, 5555776, 23104810

2641. Fatty Acid Retinol Efflux
   retinyl-ester [cytosol] -> retinyl-ester [extracellular]
   Evidence: PMID 1503811

2642. Fatty Acid Retinol Efflux (9-Cis)
   Fatty Acid 9-Cis-Retinol [cytosol] -> Fatty Acid 9-Cis-Retinol [extracellular]
   Evidence: PMID 1503811 Closed in the default model.

2643. Ser/Thr Transport (from Golgi to Lysosome)
   Protein-Linked Serine Or Threonine Residue (O-Glycosylation Site) [Golgi apparatus] <-> Protein-Linked Serine Or Threonine Residue (O-Glycosylation Site) [lysosome]
   Evidence: PMID 10811962, 11161786

2644. Bile Acid Intracellular Transport, EC 3.2.1.26
   taurocholate [peroxisome] -> taurocholate [cytosol] Closed in the default model.

2645. Bile Acid Intracellular Transport
   taurochenodeoxycholate [peroxisome] -> taurochenodeoxycholate [cytosol] Closed in the default model.

2646. Thiamine Diphosphate Transport in via Anion Antiport, Mitochondria
   2 H2O [mitochondria] + thiamin-PP [cytosol] -> 2 H2O [cytosol] + thiamin-PP [mitochondria]
   Evidence: PMID 12014993 Closed in the default model.

2647. Thiamine Triphosphate Transport in via Anion Antiport
   3 H2O [extracellular] + thiamin-PPP [cytosol] -> 3 H2O [cytosol] + thiamin-PPP [extracellular]
   Genes: SLC19A1
   Evidence: PMID 10542220, 14770311

2648. Fatty Acid Intracellular Transport
   (5Z,8Z,11Z,14Z,17Z)-eicosapentaenoyl-CoA [cytosol] <-> (5Z,8Z,11Z,14Z,17Z)-eicosapentaenoyl-CoA [peroxisome]

2649. 27 Hydroxy Cholesterol Transport
   26-hydroxycholesterol [endoplasmic reticulum] <-> 26-hydroxycholesterol [mitochondria]

2650. Transport of 26-Hydroxycholesterol, Intracellular
   26-hydroxycholesterol [mitochondria] -> 26-hydroxycholesterol [cytosol] Closed in the default model.

2651. Transport of 26-Hydroxycholesterol, Extracellular Space, within Lipoproteins
   26-hydroxycholesterol [cytosol] -> 26-hydroxycholesterol [extracellular]
   Evidence: PMID 10998465

2652. 24 Trihydroxy Cholesterol Transport, EC 6.2.1.7
   cholest-5-ene-3beta,7alpha,24(S)-triol [endoplasmic reticulum] -> cholest-5-ene-3beta,7alpha,24(S)-triol [cytosol] Closed in the default model.

2653. 24 Trihydroxy Cholesterol Transport, EC 6.2.1.7
   cholest-5-ene-3beta,7alpha,24(S)-triol [cytosol] -> cholest-5-ene-3beta,7alpha,24(S)-triol [extracellular] Closed in the default model.

2654. 25 Trihydroxy Cholesterol Transport, EC 6.2.1.7
   cholest-5-ene-3beta,7alpha,25-triol [endoplasmic reticulum] -> cholest-5-ene-3beta,7alpha,25-triol [cytosol] Closed in the default model.

2655. 25 Trihydroxy Cholesterol Transport, EC 6.2.1.7
   cholest-5-ene-3beta,7alpha,25-triol [cytosol] -> cholest-5-ene-3beta,7alpha,25-triol [extracellular] Closed in the default model.

2656. 27 Trihydroxy Cholesterol Transport
   cholest-5-ene-3beta,7alpha,27-triol [endoplasmic reticulum] -> cholest-5-ene-3beta,7alpha,27-triol [cytosol] Closed in the default model.

2657. 27 Trihydroxy Cholesterol Transport
   cholest-5-ene-3beta,7alpha,27-triol [cytosol] -> cholest-5-ene-3beta,7alpha,27-triol [extracellular] Closed in the default model.

2658. Transport Reaction
   arachidonate [lysosome] -> arachidonate [endoplasmic reticulum]
   Evidence: PMID 11023036, 12739169, 12856180, 12883891, 1554704, 18021224, 4553030, 793184, 8725559, 8781017

2659. Transport Reaction
   palmitate [lysosome] -> palmitate [endoplasmic reticulum]
   Evidence: PMID 11023036, 12739169, 12856180, 12883891, 1554704, 18021224, 4553030, 793184, 8725559, 8781017 Closed in the default model.

2660. Solute Carrier Family 27 (Fatty Acid Transporter), Member 5 Tcdb:4.C.1.1.5 Tcdb:4.C.1.1.8
   stearidonic acid [lysosome] -> stearidonic acid [endoplasmic reticulum]
   Genes: SLC27A5
   Evidence: PMID 11023036, 12739169, 12856180, 12883891, 1554704, 18021224, 4553030, 793184, 8725559, 8781017

2661. Vesicular Transport
   linoleate [lysosome] -> linoleate [endoplasmic reticulum]
   Evidence: PMID 11023036, 12739169, 12856180, 12883891, 1554704, 18021224, 4553030, 793184, 8725559, 8781017

2662. Postulated Transport Reaction
   choloyl-CoA [endoplasmic reticulum] -> choloyl-CoA [cytosol]
   Evidence: PMID 10884298, 6469982 Closed in the default model.

2663. MAR01656
   choloyl-CoA [cytosol] <-> choloyl-CoA [peroxisome]
   Evidence: PMID 10884298, 6469982

2664. MAR07758
   choloyl-CoA [cytosol] + H+ [inner mitochondria] -> choloyl-CoA [mitochondria] + H+ [mitochondria]
   Genes: DBI

2665. Postulated Transport Reaction
   25(R)DHCA-CoA [endoplasmic reticulum] + ATP [endoplasmic reticulum] + H2O [endoplasmic reticulum] -> 25(R)DHCA-CoA [peroxisome] + ADP [endoplasmic reticulum] + H+ [endoplasmic reticulum] + Pi [endoplasmic reticulum]
   Evidence: PMID 12543708, 17034878 Closed in the default model.

2666. Vesicular Transport
   ATP [peroxisome] + H2O [peroxisome] + taurocholate [peroxisome] -> ADP [peroxisome] + H+ [peroxisome] + Pi [peroxisome] + taurocholate [extracellular]
   Evidence: PMID 12663868, 14716480, 15209530, 15297262, 1599411, 17416343, 9068608

2667. Vesicular Transport
   ATP [peroxisome] + H2O [peroxisome] + taurochenodeoxycholate [peroxisome] -> ADP [peroxisome] + H+ [peroxisome] + Pi [peroxisome] + taurochenodeoxycholate [extracellular]
   Evidence: PMID 15297262, 17416343

2668. Vesicular Transport, EC 3.1.1.13
   gamma-linolenate [lysosome] -> gamma-linolenate [endoplasmic reticulum]
   Evidence: PMID 11023036, 12739169, 12856180, 12883891, 1554704, 18021224, 4553030, 793184, 8725559, 8781017 Closed in the default model.

2669. Vesicular Transport, EC 3.1.1.13
   oleate [lysosome] -> oleate [endoplasmic reticulum]
   Evidence: PMID 11023036, 12739169, 12856180, 12883891, 1554704, 18021224, 4553030, 793184, 8725559, 8781017 Closed in the default model.

2670. Vesicular Transport, EC 3.1.1.13
   palmitolate [lysosome] -> palmitolate [endoplasmic reticulum]
   Evidence: PMID 11023036, 12739169, 12856180, 12883891, 1554704, 18021224, 4553030, 793184, 8725559, 8781017 Closed in the default model.

2671. Vesicular Transport
   linolenate [lysosome] -> linolenate [endoplasmic reticulum]
   Evidence: PMID 11023036, 12739169, 12856180, 12883891, 1554704, 18021224, 4553030, 793184, 8725559, 8781017 Closed in the default model.

2672. Vesicular Transport
   dihomo-gamma-linolenate [lysosome] -> dihomo-gamma-linolenate [endoplasmic reticulum]
   Evidence: PMID 11023036, 12739169, 12856180, 12883891, 1554704, 18021224, 4553030, 793184, 8725559, 8781017

2673. Free Diffusion, EC 4.2.1.1
   formaldehyde [extracellular] <-> formaldehyde [cytosol]
   Evidence: PMID 10938543, 11493685, 12713833, 12747791, 14640555, 17259996, 17504134, 17826101, 7011879, 7672338

2674. MAR08532
   formaldehyde [cytosol] <-> formaldehyde [mitochondria]

2675. MAR03867
   formaldehyde [cytosol] -> formaldehyde [peroxisome] Closed in the default model.

2676. MAR08531
   formaldehyde [cytosol] -> formaldehyde [lysosome] Closed in the default model.

2677. Facilitated Diffusion, EC 4.2.1.1
   Pi [cytosol] -> Pi [extracellular]
   Evidence: PMID 10938543, 11493685, 12713833, 12747791, 14640555, 17259996, 17504134, 17826101, 7011879, 7672338 Closed in the default model.

2678. Postulated Transport Reaction, EC 2.3.1.86
   palmitoleoyl-CoA [cytosol] -> palmitoleoyl-CoA [mitochondria] Closed in the default model.

2679. Utilized Transport
   gamma-linolenoyl-CoA [cytosol] -> gamma-linolenoyl-CoA [endoplasmic reticulum]
   Evidence: PMID 10049700, 10574970, 11389679, 11557028, 11564694, 12824232, 12930836, 14574404, 16288981, 911815 Closed in the default model.

2680. Utilized Transport
   dihomo-gamma-linolenoyl-CoA [cytosol] -> dihomo-gamma-linolenoyl-CoA [endoplasmic reticulum]
   Evidence: PMID 10049700, 10574970, 11389679, 11557028, 11564694, 12824232, 12930836, 14574404, 16288981, 911815 Closed in the default model.

2681. Phosphate Transport In/Out via Na+ Symporter
   1.5 Na+ [extracellular] + Pi [extracellular] <-> 1.5 Na+ [cytosol] + Pi [cytosol]
   Genes: SLC20A1 or SLC20A2
   Evidence: PMID 12759754

2682. Transport of Acetylcarnitine from Peroxisomes to Cytosol
   O-acetylcarnitine [peroxisome] <-> O-acetylcarnitine [cytosol]
   Genes: SLC25A20
   Evidence: PMID 11257506

2683. O-Acetylcarnintine Transport into Mitochondria via Diffusion, EC 3.1.3.2
   O-acetylcarnitine [cytosol] <-> O-acetylcarnitine [mitochondria]
   Genes: SLC25A20
   Evidence: PMID 14598172, 977593

2684. Transport of O-Acetylcarnitine
   Na+ [cytosol] + O-acetylcarnitine [cytosol] <-> Na+ [extracellular] + O-acetylcarnitine [extracellular]
   Genes: SLC22A5

2685. Transport of Acetyl Carnitine
   O-acetylcarnitine [extracellular] -> O-acetylcarnitine [cytosol] Closed in the default model.

2686. Transport of Dimethylnonanoylcarnitine from Peroxisomes to Cytosol
   4,8-dimethylnonanoylcarnitine [peroxisome] <-> 4,8-dimethylnonanoylcarnitine [cytosol]
   Genes: SLC25A20

2687. Transport of Docosapentenoylcoa into Peroxisomes.
   (4Z,7Z,10Z,13Z,16Z)-docosapentaenoyl-CoA [cytosol] + ATP [cytosol] + H2O [cytosol] -> (4Z,7Z,10Z,13Z,16Z)-docosapentaenoyl-CoA [peroxisome] + ADP [cytosol] + H+ [cytosol] + Pi [cytosol]
   Genes: ABCD1 and ABCD2
   Evidence: PMID 18854420

2688. Transport of 13-Docosenoylcoa into Peroxisomes
   ATP [cytosol] + H2O [cytosol] + 13-Docosenoyl Coenzyme A [cytosol] -> ADP [cytosol] + H+ [cytosol] + Pi [cytosol] + 13-Docosenoyl Coenzyme A [peroxisome]
   Genes: ABCD1 and ABCD2
   Evidence: PMID 18854420

2689. Transport of Behenoylcoa into Peroxisomes
   ATP [cytosol] + docosanoyl-CoA [cytosol] + H2O [cytosol] -> ADP [cytosol] + docosanoyl-CoA [peroxisome] + H+ [cytosol] + Pi [cytosol]
   Genes: ABCD1 and ABCD2
   Evidence: PMID 18854420

2690. Transport of Nervonylcoa into Peroxisomes
   (15Z)-tetracosenoyl-CoA [cytosol] + ATP [cytosol] + H2O [cytosol] -> (15Z)-tetracosenoyl-CoA [peroxisome] + ADP [cytosol] + H+ [cytosol] + Pi [cytosol]
   Genes: ABCD1 and ABCD2
   Evidence: PMID 18854420

2691. Transport of Phytanoylcoa from Cytosol to Peroxisomes.
   ATP [cytosol] + H2O [cytosol] + phytanoyl-CoA [cytosol] -> ADP [cytosol] + H+ [cytosol] + phytanoyl-CoA [peroxisome] + Pi [cytosol]
   Genes: ABCD3
   Evidence: PMID 11356164

2692. Transport of Stearidonylcoa into Peroxisomes.
   (6Z,9Z,12Z,15Z)-octadecatetraenoyl-CoA [cytosol] + ATP [cytosol] + H2O [cytosol] -> ADP [cytosol] + H+ [cytosol] + Pi [cytosol] + (6Z,9Z,12Z,15Z)-octadecatetraenoyl-CoA [peroxisome]
   Genes: ABCD1

2693. Transport of Alanylalanine by the Apical Pept1 Amino Acid Transporters
   H+ [extracellular] + D-alanyl-D-alanine [extracellular] -> H+ [cytosol] + D-alanyl-D-alanine [cytosol]
   Genes: SLC15A1
   Evidence: PMID 7858848, 14965252, 14977407, 10330047 Closed in the default model.

2694. Transport of L-Carnosine by the Apical Pept1 Amino Acid Transporters
   H+ [extracellular] + carnosine [extracellular] -> carnosine [cytosol] + H+ [cytosol]
   Genes: SLC15A1
   Evidence: PMID 7858848, 14965252, 14977407, 10330047 Closed in the default model.

2695. Transport of Carnosine
   carnosine [extracellular] <-> carnosine [cytosol]

2696. Transport of Glycyl-Glycine by the Apical Pept1 Amino Acid Transporters
   Glycyl-Glycine [extracellular] -> Glycyl-Glycine [cytosol]
   Genes: SLC15A1
   Evidence: PMID 7858848, 14965252, 14977407, 10330047 Closed in the default model.

2697. Hydrolysis of Glycylycine for Uptake
   H2O + Glycyl-Glycine -> 2 glycine  (cytosol)
   Genes: CNDP2 or CNDP1
   Evidence: PMID 6993048, 4652039, 4919261, 20178671, 12473676 Closed in the default model.

2698. Transport of Glycylphenylalanine by the Apical Pept1 Amino Acid Transporters
   H+ [extracellular] + Glycyl-Phenylalanine [extracellular] -> H+ [cytosol] + Glycyl-Phenylalanine [cytosol]
   Genes: SLC15A1
   Evidence: PMID 7858848, 14965252, 14977407, 10330047 Closed in the default model.

2699. Transport of Glycylsarcosine by the Apical Pept1 Amino Acid Transporters
   H+ [extracellular] + Glycylsarcosine [extracellular] -> H+ [cytosol] + Glycylsarcosine [cytosol]
   Genes: SLC15A1
   Evidence: PMID 7858848, 14965252, 14977407, 10330047

2700. Transport of L-Histidine by Hpt3 Or Hpt4 Peptide Transporters
   H+ [lysosome] + histidine [lysosome] -> H+ [cytosol] + histidine [cytosol]
   Genes: SLC15A3 or SLC15A4
   Evidence: PMID 16289537, 12905028, 17681807

2701. Transport of Leucylglycine by the Apical Pept1 Amino Acid Transporters
   H+ [extracellular] + Leucyl-Glycine [extracellular] -> H+ [cytosol] + Leucyl-Glycine [cytosol]
   Genes: SLC15A1
   Evidence: PMID 7858848, 14965252, 14977407, 10330047 Closed in the default model.

2702. Hydrolysis of Leucylglycine
   H2O + Leucyl-Glycine -> glycine + leucine  (cytosol) Closed in the default model.

2703. Efflux of Alpha-Tocopherol into the Lyphatics in Chylomicrons
   alpha-tocopherol [cytosol] + ATP [cytosol] + H2O [cytosol] -> ADP [cytosol] + alpha-tocopherol [extracellular] + H+ [cytosol] + Pi [cytosol]
   Genes: ABCA1
   Evidence: PMID 15213020, 17320165

2704. Transport of 3Aib_D into Mitochondria
   D-3-amino-isobutanoate [cytosol] <-> D-3-amino-isobutanoate [mitochondria]

2705. Diffusion of S-Adenosyl-L-Homocysteine
   SAH [mitochondria] <-> SAH [cytosol]
   Evidence: PMID 8283303

2706. Transport of Q10
   ubiquinone [extracellular] <-> ubiquinone [cytosol]

2707. Transport of dATP into Mitochondria
   dATP [cytosol] -> dATP [mitochondria]
   Evidence: PMID 16816105, 17403938 Closed in the default model.

2708. Transport of dCTP into Mitochondria
   dCTP [cytosol] -> dCTP [mitochondria]
   Evidence: PMID 16816105, 17403938 Closed in the default model.

2709. Transport of dGTP into Mitochondria
   dGTP [cytosol] -> dGTP [mitochondria]
   Evidence: PMID 16816105, 17403938 Closed in the default model.

2710. Transport of Dihydroxyacetone Phosphate into Cytosol
   DHAP [mitochondria] -> DHAP [cytosol] Closed in the default model.

2711. MAR04393
   DHAP [cytosol] -> DHAP [peroxisome]
   Evidence: PMID 17045662 Closed in the default model.

2712. Transport of dTTP into Mitochondria
   dTTP [cytosol] -> dTTP [mitochondria]
   Evidence: PMID 16816105, 17403938 Closed in the default model.

2713. Acid Phosphatase (FMN), Extracellular
   H2O + FMN -> Pi + riboflavin  (extracellular)
   Genes: ACP1 or ALPI Closed in the default model.

2714. MAR06505
   riboflavin [cytosol] <-> riboflavin [extracellular]

2715. MAR08730
   ATP [cytosol] + H2O [cytosol] + riboflavin [extracellular] -> ADP [cytosol] + H+ [cytosol] + Pi [cytosol] + riboflavin [cytosol]
   Genes: SLC52A3 Closed in the default model.

2716. Secretion of Riboflavin
   ATP [cytosol] + H2O [cytosol] + riboflavin [cytosol] -> ADP [cytosol] + H+ [cytosol] + Pi [cytosol] + riboflavin [extracellular]
   Genes: SLC52A1 or SLC52A2
   Evidence: PMID 21854757, 20463145

2717. K Transport
   H+ [cytosol] + K+ [extracellular] <-> H+ [extracellular] + K+ [cytosol]

2718. Transport Reaction for Malate
   malate [peroxisome] -> malate [cytosol]
   Evidence: PMID 17173541 Closed in the default model.

2719. Transport of NAD into Mitochondria
   NAD+ [cytosol] -> NAD+ [mitochondria] Closed in the default model.

2720. (R)-Pantetheine Amidohydrolase
   H2O + pantetheine -> pantothenate + cysteamine  (extracellular) Closed in the default model.

2721. Cysteamine:Oxygen Oxidoreductase, Extracellular
   O2 + cysteamine -> H+ + hypotaurine  (extracellular) Closed in the default model.

2722. MAR04721
   Na+ [extracellular] + pantothenate [extracellular] -> Na+ [cytosol] + pantothenate [cytosol]
   Genes: SLC5A6
   Evidence: PMID 10334869, 12603856, 17024033, 9516450 Closed in the default model.

2723. Release of Pantothenate
   pantothenate [cytosol] -> pantothenate [extracellular]
   Evidence: PMID 21749321 Closed in the default model.

2724. MAR08930
   ATP [cytosol] + H2O [cytosol] + 2 Na+ [extracellular] + pantothenate [extracellular] -> ADP [cytosol] + H+ [cytosol] + 2 Na+ [cytosol] + pantothenate [cytosol] + Pi [cytosol]
   Genes: SLC5A6 Closed in the default model.

2725. Transport of (R)-Pantothenate
   pantothenate [extracellular] <-> pantothenate [cytosol]

2726. MAR09607
   2 Na+ [extracellular] + pantothenate [extracellular] -> 2 Na+ [cytosol] + pantothenate [cytosol]
   Genes: SLC5A6 Closed in the default model.

2727. Pantothenate Sodium Symporter Ii
   ATP [cytosol] + H2O [cytosol] + Na+ [extracellular] + pantothenate [extracellular] -> ADP [cytosol] + H+ [cytosol] + Na+ [cytosol] + pantothenate [cytosol] + Pi [cytosol]
   Genes: SLC5A6
   Evidence: PMID 10329687, 10334869, 12646417, 15561972, 9516450 Closed in the default model.

2728. Diphopshate Transporter, Mitochondrial
   PPi [cytosol] -> PPi [mitochondria] Closed in the default model.

2729. Phosphopantetheine Adenylyltransferase, Extracellular
   ATP + H+ + phosphopantetheine -> PPi + dephospho-CoA  (extracellular) Closed in the default model.

2730. Transport of Ubiquinol into Lymph
   ubiquinol [cytosol] <-> ubiquinol [extracellular]
   Evidence: PMID 17482886

2731. Secretion of Sulfocysteine into Extracellular Space
   S-Sulfo-L-Cysteine [cytosol] -> S-Sulfo-L-Cysteine [extracellular]
   Evidence: PMID 2621485 Closed in the default model.

2732. Transport of Ubiquinol into Cytosol
   ubiquinol [mitochondria] <-> ubiquinol [cytosol]

2733. Transport of Ubiquinone into Mitochondria
   ubiquinone [cytosol] <-> ubiquinone [mitochondria]

2734. Transport of 3- (4-Hydroxyphenyl)Pyruvate
   4-hydroxyphenylpyruvate [extracellular] <-> 4-hydroxyphenylpyruvate [cytosol]

2735. MAR06781
   4-hydroxyphenylpyruvate [cytosol] + H+ [cytosol] -> 4-hydroxyphenylpyruvate [mitochondria] + H+ [mitochondria] Closed in the default model.

2736. Transport of 3-Methyl-2-Oxobutanoate
   3-methyl-2-oxobutyrate [extracellular] <-> 3-methyl-2-oxobutyrate [cytosol]

2737. MAR03746
   3-methyl-2-oxobutyrate [cytosol] -> 3-methyl-2-oxobutyrate [mitochondria] Closed in the default model.

2738. 3-Methyl-2-Oxobutanoate Mitochondrial Transport via Proton Symport
   3-methyl-2-oxobutyrate [cytosol] + H+ [cytosol] -> 3-methyl-2-oxobutyrate [mitochondria] + H+ [mitochondria]
   Evidence: PMID 8428987 Closed in the default model.

2739. Transport of 3-Methyl-2-Oxopentanoate
   2-oxo-3-methylvalerate [extracellular] <-> 2-oxo-3-methylvalerate [cytosol]

2740. MAR08093
   2-oxo-3-methylvalerate [cytosol] + H+ [cytosol] -> 2-oxo-3-methylvalerate [mitochondria] + H+ [mitochondria] Closed in the default model.

2741. Transport of 4-Methyl-2-Oxopentanoate
   4-methyl-2-oxopentanoate [extracellular] <-> 4-methyl-2-oxopentanoate [cytosol]

2742. MAR08099
   4-methyl-2-oxopentanoate [cytosol] + H+ [cytosol] -> 4-methyl-2-oxopentanoate [mitochondria] + H+ [mitochondria]

2743. Transport of 5-S-Methyl-5-Thioadenosine
   5-methylthioadenosine [extracellular] <-> 5-methylthioadenosine [cytosol]

2744. Transport of 5-Oxoprolinate
   2 Na+ [extracellular] + 5-oxoproline [extracellular] <-> 5-oxoproline [cytosol] + 2 Na+ [cytosol]

2745. Transport of S-Adenosyl-L-Homocysteine
   SAH [extracellular] -> SAH [cytosol] Closed in the default model.

2746. Transport of 5-Amino-1- (5-Phospho-D-Ribosyl)Imidazole-4-Carboxamide, EC 1.1.1.44
   AICAR [extracellular] -> AICAR [cytosol] Closed in the default model.

2747. Transport of Anthranilate
   anthranilate [extracellular] <-> anthranilate [cytosol]

2748. Transport of N-Carbamoyl-L-Aspartate
   N-carbamoyl-L-aspartate [extracellular] -> N-carbamoyl-L-aspartate [cytosol] Closed in the default model.

2749. Transport of Glyceraldehyde
   Na+ [extracellular] + glyceraldehyde [extracellular] <-> glyceraldehyde [cytosol] + Na+ [cytosol]

2750. Transport of 3-Ureidopropionate
   H+ [extracellular] + 3-ureidopropionate [extracellular] -> 3-ureidopropionate [cytosol] + H+ [cytosol] Closed in the default model.

2751. Transport of 3-Ureidopropionate
   3-ureidopropionate [extracellular] -> 3-ureidopropionate [cytosol] Closed in the default model.

2752. Transport of 3-Hydroxyanthranilate
   3-hydroxyanthranilate [extracellular] <-> 3-hydroxyanthranilate [cytosol]

2753. Transport of 2-Phospho-D-Glycerate
   2-phospho-D-glycerate [extracellular] <-> 2-phospho-D-glycerate [cytosol]

2754. Transport of Choline Phosphate
   phosphocholine [extracellular] <-> phosphocholine [cytosol]

2755. MAR08244
   phosphocholine [cytosol] -> phosphocholine [lysosome] Closed in the default model.

2756. MAR08243
   phosphocholine [cytosol] -> phosphocholine [Golgi apparatus] Closed in the default model.

2757. Choline Phosphate Intracellular Transport
   phosphocholine [cytosol] -> phosphocholine [nucleus] Closed in the default model.

2758. Transport of Cystine
   L-cystathionine [extracellular] <-> L-cystathionine [cytosol]

2759. Transport of dCMP
   dCMP [extracellular] -> dCMP [cytosol] Closed in the default model.

2760. DCMPtm
   dCMP [mitochondria] <-> dCMP [cytosol]

2761. Transport of Dihydroxyacetone Phosphate
   DHAP [extracellular] -> DHAP [cytosol] Closed in the default model.

2762. Transport of Dimethylglycine
   dimethylglycine [extracellular] <-> dimethylglycine [cytosol]

2763. MAR08438
   dimethylglycine [cytosol] <-> dimethylglycine [mitochondria]

2764. Transport of Fumarate
   fumarate [extracellular] <-> fumarate [cytosol]

2765. MAR03971
   fumarate [cytosol] + Pi [mitochondria] -> fumarate [mitochondria] + Pi [cytosol]
   Genes: SLC25A10

2766. Transport of Glycerophosphocholine
   sn-glycerol-3-PC [extracellular] <-> sn-glycerol-3-PC [cytosol]

Subsystem: Transport reactions